L-lysine biosynthesis I in an organism or community that the file does not name
Subsystem of output (mishakula-group/BioEMMA_article), a genome-scale metabolic model of an organism or community that the file does not name. It holds 10 reactions and 18 genes.

1. ATP:L-aspartate 4-phosphotransferase (rxn00337_c0), EC 2.7.2.4
   ATP + L-Aspartate <=> ADP + 4-Phospho-L-aspartate  (cytosol)
   Genes: BJKHBEAE_01706 or BJKHBEAE_02311 or BJKHBEAE_03236

2. L-Aspartate-4-semialdehyde:NADP+ oxidoreductase (phosphorylating) (rxn01643_c0), EC 1.2.1.11
   Phosphate + NADP + L-Aspartate4-semialdehyde <=> H+ + NADPH + 4-Phospho-L-aspartate  (cytosol)
   Genes: BJKHBEAE_00985 or BJKHBEAE_02675

3. L-Aspartate-4-semialdehyde hydro-lyase (adding pyruvate and cyclizing) (rxn01644_c0), EC 4.3.3.7
   Pyruvate + L-Aspartate4-semialdehyde => H2O + H+ + (2S,4S)-4-Hydroxy-2,3,4,5-tetrahydrodipicolinate  (cytosol)
   Genes: BJKHBEAE_01227

4. 2,3,4,5-Tetrahydrodipicolinate:NAD+ oxidoreductase (rxn02928_c0), EC 1.17.1.8
   H+ + NADH + (2S,4S)-4-Hydroxy-2,3,4,5-tetrahydrodipicolinate => H2O + NAD + tetrahydrodipicolinate  (cytosol)
   Genes: BJKHBEAE_01525

5. Succinyl-CoA:2,3,4,5-tetrahydropyridine-2,6-dicarboxylate N-succinyltransferase (rxn03031_c0), EC 2.3.1.117
   H2O + Succinyl-CoA + tetrahydrodipicolinate => CoA + N-Succinyl-L-2-amino-6-oxopimelate  (cytosol)
   Genes: BJKHBEAE_01656

6. N-Succinyl-L-2,6-diaminoheptanedioate:2-oxoglutarate amino-transferase (rxn03087_c0), EC 2.6.1.17
   2-Oxoglutarate + N-Succinyl-L-2,6-diaminopimelate <=> L-Glutamate + N-Succinyl-L-2-amino-6-oxopimelate  (cytosol)
   Genes: BJKHBEAE_00240 or BJKHBEAE_00496 or BJKHBEAE_00716 or BJKHBEAE_01881 or BJKHBEAE_02747 or BJKHBEAE_02898 or BJKHBEAE_03179

7. 2,3,4,5-Tetrahydrodipicolinate:NADP+ oxidoreductase (rxn02929_c0), EC 1.17.1.8
   H+ + NADPH + (2S,4S)-4-Hydroxy-2,3,4,5-tetrahydrodipicolinate => H2O + NADP + tetrahydrodipicolinate  (cytosol)
   Genes: BJKHBEAE_01525

8. N-Succinyl-LL-2,6-diaminoheptanedioate amidohydrolase (rxn01973_c0), EC 3.5.1.18
   H2O + N-Succinyl-L-2,6-diaminopimelate => Succinate + LL-2,6-Diaminopimelate  (cytosol)
   Genes: BJKHBEAE_01235

9. LL-2,6-Diaminoheptanedioate 2-epimerase (rxn01974_c0), EC 5.1.1.7
   LL-2,6-Diaminopimelate <=> meso-2,6-Diaminopimelate  (cytosol)
   Genes: BJKHBEAE_03085

10. meso-2,6-diaminoheptanedioate carboxy-lyase (L-lysine-forming) (rxn00313_c0), EC 4.1.1.20
   H+ + meso-2,6-Diaminopimelate => CO2 + L-Lysine  (cytosol)
   Genes: BJKHBEAE_00889

Genes: BJKHBEAE_00889, BJKHBEAE_01706, BJKHBEAE_02311, BJKHBEAE_03236, BJKHBEAE_00985, BJKHBEAE_02675, BJKHBEAE_01227, BJKHBEAE_01235, BJKHBEAE_03085, BJKHBEAE_01525, BJKHBEAE_01656, BJKHBEAE_00240, BJKHBEAE_00496, BJKHBEAE_00716, BJKHBEAE_01881, BJKHBEAE_02747, BJKHBEAE_02898, BJKHBEAE_03179